One subsystem of output_orthofinder_from_sf301 (PaulineGHG/aucomana), a genome-scale metabolic model of an organism or community that the file does not name: 11 reactions and 14 genes.

reaction | equation | compartment | EC | gene rule | PMID
enolase | 2-phospho-D-glycerate ⇌ H2O + phosphoenolpyruvate | cytosol | - | c3344 | -
pyruvate kinase I | H+ + phosphoenolpyruvate + ADP → ATP + pyruvate | cytosol | - | (c2268) or (c2071) | -
phosphoenolpyruvate synthase | H2O + ATP + pyruvate ⇌ 2 H+ + phosphate + phosphoenolpyruvate + AMP | cytosol | - | c2098 | -
putative 2,3-bisphosphoglycerate-independent phosphoglycerate mutase | 2-phospho-D-glycerate ⇌ 3-phospho-D-glycerate | cytosol | - | c4438 | -
phosphoglycerate kinase | 3-phospho-D-glycerate + ATP ⇌ 3-phospho-D-glyceroyl phosphate + ADP | cytosol | - | c3504 | -
glyceraldehyde-3-phosphate dehydrogenase A | D-glyceraldehyde 3-phosphate + phosphate + NAD+ ⇌ H+ + 3-phospho-D-glyceroyl phosphate + NADH | cytosol | - | (c2184) or (c1843) | -
phosphoglyceromutase 1 | 2-phospho-D-glycerate ⇌ 3-phospho-D-glycerate | cytosol | - | c0831 | -
6-phosphofructokinase II | ATP + β-D-fructofuranose 6-phosphate → H+ + ADP + β-D-fructose 1,6-bisphosphate | cytosol | - | (c4867) or (c2121) | -
fructose-bisphosphate aldolase, class II | β-D-fructose 1,6-bisphosphate ⇌ glycerone phosphate + D-glyceraldehyde 3-phosphate | cytosol | - | c3503 | -
triosephosphate isomerase | D-glyceraldehyde 3-phosphate ⇌ glycerone phosphate | cytosol | - | c4871 | -
fructose-bisphosphatase | β-D-fructose 1,6-bisphosphate + H2O → phosphate + β-D-fructofuranose 6-phosphate | cytosol | - | c5329 | -

Genes: c3344, c4438, c4867, c2121, c3503, c5329, c2184, c1843, c2268, c2071, c2098, c3504, c0831, c4871

Subsystem: glycolysis II (from fructose 6-phosphate)